Pathway: Sulfur cycle - Microcystis protocystis
KEGG pathway mprc01320
Organism: Microcystis protocystis (Prokaryotes > Bacteria > Cyanobacteriota > Microcystis)
Genes are placed on KEGG's reference pathway by orthology. The organism may not use every step.
Only part of this genome's gene assignments is listed here.
Class: Pathway map

Sulfur is one of the six most common chemical elements CHNOPS that constitute living organisms. This map shows a biogeochemical cycle of sulfur compounds and how different microorganisms are responsible for chemical transformations under different environments including atmospheric, hydrospheric and lithospheric environments. Details of chemical reactions and responsible enzymes are shown in map00920 for Sulfur metabolism. Here chemical transformations are represented by KEGG modules, including sulfur reduction from elemental sulfur to hydrogen sulfide by sulfur-reducing bacteria and archaea, sulfide oxidation from hydrogen sulfide to elemental sulfur by sulfur-oxidizing phototrophs, sulfur oxidataion from thiosulfate to sulfate by sulfur-oxidizing chemotrophs, dissimilatory sulfate reduction by sulfate-reducing bacteria and archaea, and assimilatory sulfate reduction by both prokaryotes and eukaryotes excluding animals.

## Assimilatory sulfate reduction, sulfate => H2S (module M00176, complete in this genome)
(1) Sulfate => Adenylyl sulfate. ATP + Sulfate <=> Diphosphate + Adenylyl sulfate (R00529, EC 2.7.7.4). Catalysed by sulfate adenylyltransferase: sat (ACQY1X_08480).
(2) Adenylyl sulfate => 3'-Phosphoadenylyl sulfate. ATP + Adenylyl sulfate <=> ADP + 3'-Phosphoadenylyl sulfate (R00509, EC 2.7.1.25). Catalysed by adenylylsulfate kinase: cysC (ACQY1X_08650).
(3) 3'-Phosphoadenylyl sulfate => Sulfite. Thioredoxin + 3'-Phosphoadenylyl sulfate <=> Thioredoxin disulfide + Sulfite + Adenosine 3',5'-bisphosphate (R02021, EC 1.8.4.8). Catalysed by phosphoadenosine phosphosulfate reductase: cysH (ACQY1X_04590).
(4) Sulfite => Hydrogen sulfide. Hydrogen sulfide + 6 Oxidized ferredoxin + 3 H2O <=> Sulfite + 6 Reduced ferredoxin + 6 H+ (R00859, EC 1.8.7.1). Catalysed by sulfite reductase (ferredoxin): sir (ACQY1X_08510).

## Modules complete in this genome
  Cysteine biosynthesis, serine => cysteine (M00021)
  Assimilatory sulfate reduction, sulfate => H2S (M00176)
